One subsystem of P2_G7 (Mvgnu/glyclact), a genome-scale metabolic model of an organism or community that the file does not name: 3 reactions.
The model file names no subsystems; reactions are grouped by the subsystem or pathway that their identifiers have in BiGG, VMH, KEGG or MetaCyc, so a group may be only a fragment of its pathway.

reaction | equation | compartment | EC | gene rule | PMID
L methionine R oxide reductase  trdrd | L methionine R oxide + Reduced thioredoxin → H2O + L-Methionine + Oxidized thioredoxin | cytosol | - | - | -
L methionine S oxide reductase  trdrd | L Methionine S oxide + Reduced thioredoxin → H2O + L-Methionine + Oxidized thioredoxin | cytosol | 1.8.4.13, 1.8.4.14 | - | -
Sulfinoalanine decarboxylase | L-Cysteate + H+ → CO2 + Taurine | cytosol | 4.1.1.15, 4.1.1.29 | - | -

Subsystem: Amino acids and related molecules